One subsystem of AGORA2 Escherichia coli EC1849, a genome-scale metabolic model of Escherichia coli EC1849, version 2.01: 15 reactions and 22 genes.

reaction | equation | compartment | EC | gene rule | PMID
4-amino-5-hydroxymethyl-2-methylpyrimidine synthetase | 5-amino-1-(5-phospho-D-ribosyl)imidazole + H2O => 4-Amino-5-hydroxymethyl-2-methylpyrimidine + glycolaldehyde + 0.5 O2 + phosphate | cytosol | - | BD85_RS02370 | -
hydroxymethylpyrimidine kinase (ATP) | 4-Amino-5-hydroxymethyl-2-methylpyrimidine + ATP => 4-Amino-2-methyl-5-phosphomethylpyrimidine + ADP + H+ | cytosol | 2.7.1.49 | BD85_RS12250 | -
phosphomethylpyrimidine kinase | 4-Amino-2-methyl-5-phosphomethylpyrimidine + ATP => 2-Methyl-4-amino-5-hydroxymethylpyrimidine diphosphate + ADP | cytosol | 2.7.4.7 | 1005544.3.2703_18.peg | -
thiamine-phosphate diphosphorylase | 2-Methyl-4-amino-5-hydroxymethylpyrimidine diphosphate + 4-Methyl-5-(2-phosphoethyl)-thiazole + H+ => Diphosphate + Thiamin monophosphate | cytosol | 2.5.1.3 | BD85_RS02375 | -
Thiamin Phosphatase | H2O + Thiamin monophosphate => phosphate + Thiamin | cytosol | 3.1.3.1, 3.1.3.100, 3.1.3.2 | WP_001302045.1 | -
thiamine kinase | ATP + Thiamin => ADP + H+ + Thiamin monophosphate | cytosol | 2.7.1.89 | BD85_RS18400 or WP_001116562.1 | -
thiamine-phosphate kinase | ATP + Thiamin monophosphate => ADP + Thiamine diphosphate | cytosol | 2.7.4.16 | WP_000742111.1 or BD85_RS22740 | -
Thiamine-phosphate diphosphorylase | 2-Methyl-4-amino-5-hydroxymethylpyrimidine diphosphate + 4-Methyl-5-[2-(phosphonooxy)ethyl]-1,3-thiazole-2-carboxylate + 2 H+ <=> CO2 + Diphosphate + Thiamin monophosphate | cytosol | - | 1005544.3.4871_5.peg | -
thiaminase | H2O + Thiamin => 4-Amino-5-hydroxymethyl-2-methylpyrimidine + 4-Methyl-5-(2-hydroxyethyl)-thiazole + H+ | cytosol | 3.5.99.2 | BD85_RS21570 or WP_001237072.1 | -
hydroxyethylthiazole kinase | 4-Methyl-5-(2-hydroxyethyl)-thiazole + ATP => 4-Methyl-5-(2-phosphoethyl)-thiazole + ADP + H+ | cytosol | 2.7.1.50 | BD85_RS12245 or WP_001195634.1 | -
4-amino-2-methyl-5-phosphomethylpyrimidine synthetase | 5-amino-1-(5-phospho-D-ribosyl)imidazole + H2O + NAD+ => 4-Amino-2-methyl-5-phosphomethylpyrimidine + 2 Formate + 3 H+ + NADH | cytosol | - | - | -
4-amino-2-methyl-5-phosphomethylpyrimidine synthetase | 5-amino-1-(5-phospho-D-ribosyl)imidazole + S-Adenosyl-L-methionine => 4-Amino-2-methyl-5-phosphomethylpyrimidine + carbon monoxide + 5-Deoxyadenosine + Formate + 2 H+ + L-methionine | cytosol | - | 1005544.3.4872_16.peg | -
tRNA uracil 4-sulfurtransferase | Adenylyl-[ThiS protein] + S-sulfanylcysteine-[IscS protein] + NADPH <=> AMP + HS-[IscS protein] + NADP+ + Thiocarboxy-[ThiS protein] | cytosol | - | 1005544.3.467_15.peg | -
Thiazole synthase | 1-deoxy-D-xylulose 5-phosphate + Iminoglycine + Thiocarboxy-[ThiS protein] <=> 2-[(2R,5Z)-2-Carboxy-4-methylthiazol-5(2H)-ylidene]ethyl phosphate + 2 H2O + H+ + [ThiS protein] | cytosol | - | 1005544.3.4868.peg | -
thiazole phosphate synthesis | ATP + L-cysteine + 1-deoxy-D-xylulose 5-phosphate + L-tyrosine => 4-Hydroxy-benzyl alcohol + 4-Methyl-5-(2-phosphoethyl)-thiazole + L-alanine + AMP + CO2 + H2O + H+ + Diphosphate | cytosol | - | BD85_RS02380 and unknown gene and WP_000144581.1 and (WP_001166238.1 or BD85_RS02385) and unknown gene and BD85_RS02390 | -

Subsystem: Thiamine metabolism